# Selenocompound metabolism - Enterobacter hormaechei NCTC 9394
KEGG pathway eclo00450
Organism: Enterobacter hormaechei NCTC 9394 (Prokaryotes > Bacteria > Enterobacteria > Enterobacter)
Derived from the reference map by orthology, which does not show that the pathway is active here.
Class: Metabolism > Metabolism of other amino acids

[Reactions]
- L-Selenocysteine => L-Alanine + Hydrogen selenide. L-Selenocysteine + Reduced acceptor <=> Hydrogen selenide + L-Alanine + Acceptor (R03599, EC 4.4.1.16). Catalysed by cysteine desulfurase / selenocysteine lyase: ENC_13660.
- Hydrogen selenide => Selenophosphoric acid. ATP + Hydrogen selenide + H2O <=> AMP + Selenophosphoric acid + Orthophosphate (R03595, EC 2.7.9.3). Catalysed by selenide, water dikinase: ENC_14670.
- L-Seryl-tRNA(Sec) + Selenophosphoric acid => L-Selenocysteinyl-tRNA(Sec). L-Seryl-tRNA(Sec) + Selenophosphoric acid <=> L-Selenocysteinyl-tRNA(Sec) + Orthophosphate (R08219, EC 2.9.1.1). Catalysed by L-seryl-tRNA(Ser) seleniumtransferase: ENC_43520, ENC_47610.
- Selenate => Adenylyl selenate. ATP + Selenate <=> Diphosphate + Adenylyl selenate (R04929, EC 2.7.7.4). Catalysed by sulfate adenylyltransferase subunit 1: ENC_30060; sulfate adenylyltransferase subunit 2: ENC_30070.
- L-Selenocysteine => L-Selenocystathionine. O-Phosphorylhomoserine + L-Selenocysteine <=> L-Selenocystathionine + Orthophosphate (R04944, EC 2.5.1.48). Catalysed by cystathionine gamma-synthase: ENC_01010.
- L-Selenocystathionine => Selenohomocysteine. L-Selenocystathionine + H2O <=> Selenohomocysteine + Ammonia + Pyruvate (R04941, EC 4.4.1.13). Catalysed by cysteine-S-conjugate beta-lyase: ENC_32460; cysteine-S-conjugate beta-lyase: ENC_12900.
- Selenohomocysteine => L-Selenomethionine. Selenohomocysteine + 5-Methyltetrahydropteroyltri-L-glutamate <=> L-Selenomethionine + Tetrahydropteroyltri-L-glutamate (R09365, EC 2.1.1.14). Catalysed by 5-methyltetrahydropteroyltriglutamate--homocysteine methyltransferase: ENC_01820, ENC_11480.
- L-Selenomethionine => Selenomethionyl-tRNA(Met). ATP + L-Selenomethionine + tRNA(Met) <=> AMP + Diphosphate + Selenomethionyl-tRNA(Met) (R04773, EC 6.1.1.10). Catalysed by methionyl-tRNA synthetase: ENC_40450.
- L-Selenocysteine => L-Selenocystathionine. O-Succinyl-L-homoserine + L-Selenocysteine <=> L-Selenocystathionine + Succinate (R04946, EC 2.5.1.48). Catalysed by cystathionine gamma-synthase: ENC_01010.
- Selenate => Selenite. Selenite + H2O + Ferricytochrome c <=> Selenate + Ferrocytochrome c (R07229, EC 1.97.1.9). Catalysed by Tat-targeted selenate reductase subunit YnfE: ENC_12140.
- Selenite => Hydrogen selenide. Hydrogen selenide + 3 NADP+ + 3 H2O <=> Selenite + 3 NADPH + 5 H+ (R03596, EC 1.8.1.9). Catalysed by thioredoxin reductase (NADPH): ENC_17940.
- Methylselenic acid => Methaneselenol. 2 NADPH + 2 H+ + Methylselenic acid <=> 2 NADP+ + 2 H2O + Methaneselenol (R09372, EC 1.8.1.9). Catalysed by thioredoxin reductase (NADPH): ENC_17940.
